Amino sugar and nucleotide sugar metabolism in an organism or community that the file does not name
Subsystem of Pseudomonas_E_iridis_S13_bc10_testmultiplegenomes (TheMEMOLab/SalmonMicrobialGenomeAtlas_SMGA), a genome-scale metabolic model of an organism or community that the file does not name. It holds 10 reactions and 10 genes.
The model file names no subsystems; reactions are grouped by the subsystem or pathway that their identifiers have in BiGG, VMH, KEGG or MetaCyc, so a group may be only a fragment of its pathway.

1. chitobiose N acetylglucosaminohydrolase, EC 3.2.1.52
   H2O + N,N'-diacetylchitobiose -> 2 N-Acetyl-D-glucosamine  (cytosol)
   Genes: Pseudomonas_E_iridis_S13_bc10__testmultiplegenomes.RAST.CDS.2352 or Pseudomonas_E_iridis_S13_bc10__testmultiplegenomes.RAST.CDS.627

2. N acetyl D glucosamine 2 epimerase, EC 2.7.1.59, 5.1.3.8
   N-Acetyl-D-glucosamine <-> N-Acetyl-D-mannosamine  (cytosol)
   Genes: Pseudomonas_E_iridis_S13_bc10__testmultiplegenomes.RAST.CDS.120

3. N Acetyl D glucosamine 6 phosphate amidohydrolase, EC 3.5.1.25
   H2O + N-Acetyl-D-glucosamine 6-phosphate <-> Acetate + D-Glucosamine 6-phosphate  (cytosol)
   Genes: Pseudomonas_E_iridis_S13_bc10__testmultiplegenomes.RAST.CDS.3434

4. D glucosamine 6 phosphate aminohydrolase ketol isomerizing, EC 3.5.99.6
   H2O + D-Glucosamine 6-phosphate -> Ammonium + D-Fructose 6-phosphate  (cytosol)
   Genes: Pseudomonas_E_iridis_S13_bc10__testmultiplegenomes.RAST.CDS.3435

5. D Glucosamine 1 phosphate 1 6 phosphomutase, EC 5.4.2.10
   D-Glucosamine 1-phosphate <-> D-Glucosamine 6-phosphate  (cytosol)
   Genes: Pseudomonas_E_iridis_S13_bc10__testmultiplegenomes.RAST.CDS.3681

6. CDPglucose 4 6 hydro lyase, EC 4.2.1.45
   CDP-glucose -> H2O + cdpddg  (cytosol)
   Genes: Pseudomonas_E_iridis_S13_bc10__testmultiplegenomes.RAST.CDS.2940

7. UDP N acetylmuramate NADP plus oxidoreductase, EC 1.1.1.158, 1.3.1.98
   NADP+ + UDP-N-acetylmuramate <-> H+ + NADPH + UDP-N-acetyl-3-O-(1-carboxyvinyl)-D-glucosamine  (cytosol)
   Genes: Pseudomonas_E_iridis_S13_bc10__testmultiplegenomes.RAST.CDS.319

8. Acetyl CoA D glucosamine 1 phosphate N acetyltransferase, EC 2.3.1.157
   Acetyl-CoA + D-Glucosamine 1-phosphate -> H+ + CoA + N-Acetyl-D-glucosamine 1-phosphate  (cytosol)
   Genes: Pseudomonas_E_iridis_S13_bc10__testmultiplegenomes.RAST.CDS.4465 and Pseudomonas_E_iridis_S13_bc10__testmultiplegenomes.RAST.CDS.4465

9. UTP N acetyl alpha D glucosamine 1 phosphate uridylyltransferase, EC 2.7.7.23
   UTP + N-Acetyl-D-glucosamine 1-phosphate -> Diphosphate + UDP-N-acetyl-D-glucosamine  (cytosol)
   Genes: Pseudomonas_E_iridis_S13_bc10__testmultiplegenomes.RAST.CDS.4465 and Pseudomonas_E_iridis_S13_bc10__testmultiplegenomes.RAST.CDS.4465

10. Phosphoenolpyruvate UDP N acetyl D glucosamine 1 carboxyvinyl transferase, EC 2.5.1.7
   Phosphoenolpyruvate + UDP-N-acetyl-D-glucosamine -> Phosphate + UDP-N-acetyl-3-O-(1-carboxyvinyl)-D-glucosamine  (cytosol)
   Genes: Pseudomonas_E_iridis_S13_bc10__testmultiplegenomes.RAST.CDS.3585